Microbial metabolism in diverse environments - Streptococcus mutans UA159 (serotype c)
KEGG pathway smu01120
Organism: Streptococcus mutans UA159 (serotype c) (Prokaryotes > Bacteria > Bacilli > Streptococcus)
Derived from the reference map by orthology, which does not show that the pathway is active here.
Class: Pathway map

Ascorbate degradation, ascorbate => D-xylulose-5P (module M00550, complete in this genome)
Step 1: Ascorbate <=> L-Ascorbate 6-phosphate. Protein N(pi)-phospho-L-histidine + Ascorbate <=> Protein histidine + L-Ascorbate 6-phosphate (R07671, EC 2.7.1.194). Catalysed by ascorbate PTS system EIIA or EIIAB component: ptxA (SMU_272); ascorbate PTS system EIIB component: ptxB (SMU_271); ascorbate PTS system EIIC component: sgaT (SMU_270).
Step 2: L-Ascorbate 6-phosphate <=> 3-Dehydro-L-gulonate 6-phosphate. L-Ascorbate 6-phosphate + H2O <=> 3-Dehydro-L-gulonate 6-phosphate (R07677, EC 3.1.1.-). Catalysed by L-ascorbate 6-phosphate lactonase: SMU_290.
Step 3: 3-Dehydro-L-gulonate 6-phosphate <=> L-Xylulose 5-phosphate. 3-Dehydro-L-gulonate 6-phosphate + H+ <=> L-Xylulose 5-phosphate + CO2 (R07125, EC 4.1.1.85). Catalysed by 3-dehydro-L-gulonate-6-phosphate decarboxylase: SMU_273.
Step 4: L-Xylulose 5-phosphate <=> L-Ribulose 5-phosphate. L-Ribulose 5-phosphate <=> L-Xylulose 5-phosphate (R03244, EC 5.1.3.22). Catalysed by L-ribulose-5-phosphate 3-epimerase: SMU_274.
Step 5: L-Ribulose 5-phosphate <=> D-Xylulose 5-phosphate (R05850, EC 5.1.3.4). Catalysed by L-ribulose-5-phosphate 4-epimerase: SMU_275.

Phosphate acetyltransferase-acetate kinase pathway, acetyl-CoA => acetate (module M00579, complete in this genome)
Step 1: Acetyl-CoA <=> Acetyl phosphate. Acetyl-CoA + Orthophosphate <=> CoA + Acetyl phosphate (R00230, EC 2.3.1.8). Catalysed by phosphate acetyltransferase: SMU_1043c.
Step 2: Acetyl phosphate <=> Acetate. ATP + Acetate <=> ADP + Acetyl phosphate (R00315, EC 2.7.2.1). Catalysed by acetate kinase: ackA (SMU_1978).

Reductive pentose phosphate cycle (Calvin cycle) (module M00165, partly present)
Step 1: CO2 + D-Ribulose 1,5-bisphosphate <=> 3-Phospho-D-glycerate. Reaction R00024. No gene is listed for this step.
Step 2: 3-Phospho-D-glycerate <=> 3-Phospho-D-glyceroyl phosphate. ATP + 3-Phospho-D-glycerate <=> ADP + 3-Phospho-D-glyceroyl phosphate (R01512, EC 2.7.2.3). Catalysed by phosphoglycerate kinase: pgk (SMU_361).
Step 3: 3-Phospho-D-glyceroyl phosphate <=> D-Glyceraldehyde 3-phosphate. D-Glyceraldehyde 3-phosphate + Orthophosphate + NAD+ <=> 3-Phospho-D-glyceroyl phosphate + NADH + H+ (R01061, EC 1.2.1.12). Catalysed by glyceraldehyde 3-phosphate dehydrogenase (phosphorylating): gapC (SMU_360).
Step 4: D-Glyceraldehyde 3-phosphate <=> Glycerone phosphate (R01015, EC 5.3.1.1). Catalysed by triosephosphate isomerase (TIM): SMU_715.
Step 5: D-Glyceraldehyde 3-phosphate + Glycerone phosphate <=> D-Fructose 1,6-bisphosphate. D-Fructose 1,6-bisphosphate <=> Glycerone phosphate + D-Glyceraldehyde 3-phosphate (R01068, EC 4.1.2.13). Catalysed by fructose-bisphosphate aldolase, class II: fbaA (SMU_99).
Step 6: D-Fructose 1,6-bisphosphate <=> D-Fructose 6-phosphate. Reaction R00762. No gene is listed for this step.
Step 7: D-Fructose 6-phosphate + D-Glyceraldehyde 3-phosphate <=> D-Erythrose 4-phosphate + D-Xylulose 5-phosphate (R01067, EC 2.2.1.1). Catalysed by transketolase: tkt (SMU_291).
Step 8: D-Erythrose 4-phosphate + Glycerone phosphate <=> Sedoheptulose 1,7-bisphosphate. Sedoheptulose 1,7-bisphosphate <=> Glycerone phosphate + D-Erythrose 4-phosphate (R01829, EC 4.1.2.13). Catalysed by fructose-bisphosphate aldolase, class II: fbaA.
Step 9: From the product of step 7: D-Erythrose 4-phosphate + D-Fructose 6-phosphate <=> Sedoheptulose 7-phosphate + D-Glyceraldehyde 3-phosphate. Reaction R08575. No gene is listed for this step.
Step 10: From the product of step 8: Sedoheptulose 1,7-bisphosphate <=> Sedoheptulose 7-phosphate. Reaction R01845. No gene is listed for this step.
Step 11: Sedoheptulose 7-phosphate + D-Glyceraldehyde 3-phosphate <=> D-Ribose 5-phosphate + D-Xylulose 5-phosphate (R01641, EC 2.2.1.1). Catalysed by transketolase: tkt.
Step 12: D-Ribose 5-phosphate <=> D-Ribulose 5-phosphate (R01056, EC 5.3.1.6). Catalysed by ribose 5-phosphate isomerase A: rpiA (SMU_1234).
Step 13: From the product of step 11: D-Xylulose 5-phosphate <=> D-Ribulose 5-phosphate. D-Ribulose 5-phosphate <=> D-Xylulose 5-phosphate (R01529, EC 5.1.3.1). Catalysed by ribulose-phosphate 3-epimerase: SMU_352.
Step 14: D-Ribulose 5-phosphate <=> D-Ribulose 1,5-bisphosphate. Reaction R01523. No gene is listed for this step.

Pentose phosphate pathway (Pentose phosphate cycle) (module M00004, partly present)
Step 1: beta-D-Glucose 6-phosphate <=> D-Glucono-1,5-lactone 6-phosphate. Reaction R02736 or R10907. No gene is listed for this step.
Step 2: D-Glucono-1,5-lactone 6-phosphate <=> 6-Phospho-D-gluconate. Reaction R02035. No gene is listed for this step.
Step 3: 6-Phospho-D-gluconate <=> D-Ribulose 5-phosphate. Reaction R01528 or R10221. No gene is listed for this step.
Step 4: D-Ribulose 5-phosphate <=> D-Xylulose 5-phosphate. Reaction R01529 (SMU_352), as in step 13 of module M00165.
Step 5: From the product of step 3: D-Ribulose 5-phosphate <=> D-Ribose 5-phosphate. Reaction R01056 (rpiA), as in step 12 of module M00165.
Step 6: D-Ribose 5-phosphate + D-Xylulose 5-phosphate <=> Sedoheptulose 7-phosphate + D-Glyceraldehyde 3-phosphate. Reaction R01641 (tkt), as in step 11 of module M00165.
Step 7: Sedoheptulose 7-phosphate + D-Glyceraldehyde 3-phosphate <=> D-Erythrose 4-phosphate + D-Fructose 6-phosphate. Reaction R08575. No gene is listed for this step.
Step 8: D-Erythrose 4-phosphate + D-Xylulose 5-phosphate <=> D-Fructose 6-phosphate + D-Glyceraldehyde 3-phosphate. Reaction R01067 (tkt), as in step 7 of module M00165.
Step 9: D-Fructose 6-phosphate <=> alpha-D-Glucose 6-phosphate. alpha-D-Glucose 6-phosphate <=> D-Fructose 6-phosphate (R13199, EC 5.3.1.9). Catalysed by glucose-6-phosphate isomerase: pgi (SMU_307).
Step 10: alpha-D-Glucose 6-phosphate <=> beta-D-Glucose 6-phosphate (R02739, EC 5.3.1.9). Catalysed by glucose-6-phosphate isomerase: pgi.

C4-dicarboxylic acid cycle, phosphoenolpyruvate carboxykinase type (module M00170, partly present)
Step 1: Phosphoenolpyruvate <=> Oxaloacetate. Orthophosphate + Oxaloacetate <=> H2O + Phosphoenolpyruvate + CO2 (R00345, EC 4.1.1.31). Catalysed by phosphoenolpyruvate carboxylase: capP (SMU_712).
Step 2: Oxaloacetate <=> L-Aspartate. Reaction R00355. No gene is listed for this step.
Step 3: L-Aspartate <=> Oxaloacetate. Reaction R00355. No gene is listed for this step.
Step 4: Oxaloacetate <=> Phosphoenolpyruvate. ATP + Oxaloacetate <=> ADP + Phosphoenolpyruvate + CO2 (R00341, EC 4.1.1.49). Catalysed by phosphoenolpyruvate carboxykinase (ATP): pckA (SMU_1389).

Further reactions
  Acetyl-CoA <=> Malonyl-CoA. ATP + Acetyl-CoA + HCO3- <=> ADP + Orthophosphate + Malonyl-CoA (R00742, EC 6.4.1.2). Catalysed by acetyl-CoA carboxylase, biotin carboxylase subunit: accC (SMU_1736); acetyl-CoA carboxylase carboxyl transferase subunit alpha: accA (SMU_1734); acetyl-CoA carboxylase carboxyl transferase subunit beta: accD (SMU_1735); acetyl-CoA carboxylase biotin carboxyl carrier protein: bccP (SMU_1738).
  2-Hydroxymuconate <=> gamma-Oxalocrotonate (R03966, EC 5.3.2.6). Catalysed by 4-oxalocrotonate tautomerase: SMU_1087.
  Acetaldehyde <=> Acetyl-CoA. Acetaldehyde + CoA + NAD+ <=> Acetyl-CoA + NADH + H+ (R00228, EC 1.2.1.10). Catalysed by acetaldehyde dehydrogenase / alcohol dehydrogenase: adhE (SMU_148).
  2-Hydroxy-5-methyl-cis,cis-muconate <=> 2-Oxo-5-methyl-cis-muconate (R05389, EC 5.3.2.6). Catalysed by 4-oxalocrotonate tautomerase: SMU_1087.
  2-Oxoglutarate <=> Isocitrate. Isocitrate + NADP+ <=> 2-Oxoglutarate + CO2 + NADPH + H+ (R00267, EC 1.1.1.42). Catalysed by isocitrate dehydrogenase: idh (SMU_672).
  Isocitrate <=> cis-Aconitate. Isocitrate <=> cis-Aconitate + H2O (R01900, EC 4.2.1.3). Catalysed by aconitate hydratase: citB (SMU_670).
  cis-Aconitate <=> Citrate. Citrate <=> cis-Aconitate + H2O (R01325, EC 4.2.1.3). Catalysed by aconitate hydratase: citB.
  Oxaloacetate + Acetyl-CoA <=> Citrate. Citrate + CoA <=> Acetyl-CoA + H2O + Oxaloacetate (R00351, EC 2.3.3.1, 2.3.3.5). Catalysed by citrate synthase: citZ (SMU_671).
  Isocitrate <=> Oxalosuccinate. Isocitrate + NADP+ <=> Oxalosuccinate + NADPH + H+ (R01899, EC 1.1.1.42). Catalysed by isocitrate dehydrogenase: idh.
  Oxalosuccinate <=> 2-Oxoglutarate. Oxalosuccinate <=> 2-Oxoglutarate + CO2 (R00268, EC 1.1.1.42). Catalysed by isocitrate dehydrogenase: idh.
  2-Oxoglutarate <=> L-Glutamate. L-Glutamate + NADP+ + H2O <=> 2-Oxoglutarate + Ammonia + NADPH + H+ (R00248, EC 1.4.1.13, 1.4.1.4). Catalysed by glutamate dehydrogenase (NADP+): SMU_913; glutamate synthase (NADPH) large chain: gltA (SMU_365); glutamate synthase (NADPH) small chain: gltB (SMU_366).
  5-Oxopentanoate <=> Glutarate. 5-Oxopentanoate + NAD+ + H2O <=> Glutarate + NADH + H+ (R02401, EC 1.2.1.20). Catalysed by succinate-semialdehyde dehydrogenase / glutarate-semialdehyde dehydrogenase: SMU_2127.
  L-Lysine <=> D-Lysine (R00460, EC 5.1.1.10). Catalysed by amino-acid racemase: SMU_54.
  Glycine <=> L-Serine. 5,10-Methylenetetrahydrofolate + Glycine + H2O <=> Tetrahydrofolate + L-Serine (R00945, EC 2.1.2.1). Catalysed by glycine hydroxymethyltransferase: glyA (SMU_1082).
  D-Glycerate <=> 2-Phospho-D-glycerate. D-Glycerate + ATP <=> 2-Phospho-D-glycerate + ADP (R08572, EC 2.7.1.165). Catalysed by glycerate 2-kinase: grk (SMU_1252).
  2-Phospho-D-glycerate <=> Phosphoenolpyruvate. 2-Phospho-D-glycerate <=> Phosphoenolpyruvate + H2O (R00658, EC 4.2.1.11). Catalysed by enolase 1/2/3: eno (SMU_1247).
  Formate + Tetrahydrofolate <=> 10-Formyltetrahydrofolate. Tetrahydrofolate + Formate + ATP <=> ADP + Orthophosphate + 10-Formyltetrahydrofolate (R00943, EC 6.3.4.3). Catalysed by formate--tetrahydrofolate ligase: fthS (SMU_1073).
  10-Formyltetrahydrofolate <=> 5,10-Methenyltetrahydrofolate. 5,10-Methenyltetrahydrofolate + H2O <=> 10-Formyltetrahydrofolate + H+ (R01655, EC 3.5.4.9). Catalysed by methylenetetrahydrofolate dehydrogenase (NADP+) / methenyltetrahydrofolate cyclohydrolase: folD (SMU_572).
  5,10-Methenyltetrahydrofolate <=> 5,10-Methylenetetrahydrofolate. 5,10-Methylenetetrahydrofolate + NADP+ <=> 5,10-Methenyltetrahydrofolate + NADPH (R01220, EC 1.5.1.5). Catalysed by methylenetetrahydrofolate dehydrogenase (NADP+) / methenyltetrahydrofolate cyclohydrolase: folD.
  5,10-Methylenetetrahydrofolate <=> 5-Methyltetrahydrofolate. 5-Methyltetrahydrofolate + NAD+ <=> 5,10-Methylenetetrahydrofolate + NADH + H+ (R07168, EC 1.5.1.54). Catalysed by methionine synthase / methylenetetrahydrofolate reductase (NADH): conserved (SMU_874).
  L-Aspartate <=> 4-Phospho-L-aspartate. ATP + L-Aspartate <=> ADP + 4-Phospho-L-aspartate (R00480, EC 2.7.2.4). Catalysed by aspartate kinase: akh (SMU_1748).
  4-Phospho-L-aspartate <=> L-Aspartate 4-semialdehyde. L-Aspartate 4-semialdehyde + Orthophosphate + NADP+ <=> 4-Phospho-L-aspartate + NADPH + H+ (R02291, EC 1.2.1.11). Catalysed by aspartate-semialdehyde dehydrogenase: asd (SMU_989).
  D-Fructose 6-phosphate <=> D-Fructose 1,6-bisphosphate. ATP + D-Fructose 6-phosphate <=> ADP + D-Fructose 1,6-bisphosphate (R00756, EC 2.7.1.11). Catalysed by 6-phosphofructokinase 1: pfk (SMU_1191).
  (Z)-But-2-ene-1,2,3-tricarboxylate <=> (2S,3R)-3-Hydroxybutane-1,2,3-tricarboxylate. (2S,3R)-3-Hydroxybutane-1,2,3-tricarboxylate <=> (Z)-But-2-ene-1,2,3-tricarboxylate + H2O (R04425, EC 4.2.1.99). Catalysed by aconitate hydratase A / 2-methylisocitrate dehydratase: citB.
  Pyruvate <=> Phosphoenolpyruvate. ATP + Pyruvate <=> ADP + Phosphoenolpyruvate (R00200, EC 2.7.1.40). Catalysed by pyruvate kinase: pykF (SMU_1190).
  Pyruvate <=> Acetyl-CoA. Pyruvate + CoA + NAD+ <=> Acetyl-CoA + CO2 + NADH + H+ (R00209, EC 1.2.1.104). Catalysed by pyruvate dehydrogenase E1 component subunit alpha: adhA (SMU_127); pyruvate dehydrogenase E1 component subunit beta: adhB (SMU_128); dihydrolipoyl dehydrogenase: adhD (SMU_130), pdhD (SMU_1424); pyruvate dehydrogenase E2 component (dihydrolipoyllysine-residue acetyltransferase): adhC (SMU_129), pdhC (SMU_1421).
  Pyruvate <=> Acetyl-CoA. Acetyl-CoA + Formate <=> CoA + Pyruvate (R00212, EC 2.3.1.54). Catalysed by formate C-acetyltransferase: pfl (SMU_402).
  Succinate semialdehyde <=> Succinate. Succinate semialdehyde + NAD+ + H2O <=> Succinate + NADH + H+ (R00713, EC 1.2.1.16). Catalysed by succinate-semialdehyde dehydrogenase / glutarate-semialdehyde dehydrogenase: SMU_2127.
  Succinate semialdehyde <=> Succinate. Succinate semialdehyde + NADP+ + H2O <=> Succinate + NADPH + H+ (R00714, EC 1.2.1.16, 1.2.1.79). Catalysed by succinate-semialdehyde dehydrogenase / glutarate-semialdehyde dehydrogenase: SMU_2127.
  L-Glutamate <=> L-Glutamine. 2 L-Glutamate + NADP+ <=> L-Glutamine + 2-Oxoglutarate + NADPH + H+ (R00114, EC 1.4.1.13). Catalysed by glutamate synthase (NADPH) large chain: gltA; glutamate synthase (NADPH) small chain: gltB.
  2-Oxoglutarate <=> Succinyl-CoA. 2-Oxoglutarate + CoA + NAD+ <=> Succinyl-CoA + CO2 + NADH + H+ (R08549, EC 1.2.1.105). Catalysed by dihydrolipoyl dehydrogenase: adhD, pdhD.
  3-Phospho-D-glycerate <=> 3-Phosphonooxypyruvate. 3-Phospho-D-glycerate + NAD+ <=> 3-Phosphonooxypyruvate + NADH + H+ (R01513, EC 1.1.1.95). Catalysed by D-3-phosphoglycerate dehydrogenase / 2-oxoglutarate reductase: serA (SMU_1653).
  D-Glyceraldehyde 3-phosphate <=> 3-Phospho-D-glycerate. D-Glyceraldehyde 3-phosphate + NADP+ + H2O <=> 3-Phospho-D-glycerate + NADPH + H+ (R01058, EC 1.2.1.9). Catalysed by glyceraldehyde-3-phosphate dehydrogenase (NADP+): gapN (SMU_676).
  D-Ribose 5-phosphate <=> 5-Phospho-alpha-D-ribose 1-diphosphate. ATP + D-Ribose 5-phosphate <=> AMP + 5-Phospho-alpha-D-ribose 1-diphosphate (R01049, EC 2.7.6.1). Catalysed by ribose-phosphate pyrophosphokinase: krpS (SMU_1050), prs (SMU_23).
  Glutaconyl-1-CoA <=> Crotonoyl-CoA. Glutaconyl-1-CoA <=> Crotonoyl-CoA + CO2 (R03028, EC 1.3.8.6, 7.2.4.5). Catalysed by carboxybiotin decarboxylase: oadB (SMU_1017); glutaconyl-CoA/methylmalonyl-CoA decarboxylase subunit gamma: bcc (SMU_1016).
  L-Serine <=> O-Acetyl-L-serine. L-Serine + Acetyl-CoA <=> O-Acetyl-L-serine + CoA (R00586, EC 2.3.1.30). Catalysed by serine O-acetyltransferase: cysE (SMU_157).
  Hydrogen sulfide + O-Acetyl-L-serine <=> Acetate + L-Cysteine. O-Acetyl-L-serine + Hydrogen sulfide <=> L-Cysteine + Acetate (R00897, EC 2.5.1.47). Catalysed by cysteine synthase: cysK (SMU_496).
  L-Serine <=> 5,10-Methylenetetrahydromethanopterin. L-Serine + 5,6,7,8-Tetrahydromethanopterin <=> 5,10-Methylenetetrahydromethanopterin + Glycine + H2O (R09099, EC 2.1.2.1). Catalysed by glycine hydroxymethyltransferase: glyA.
  2-Phospho-D-glycerate <=> 3-Phospho-D-glycerate (R01518, EC 5.4.2.11). Catalysed by 2,3-bisphosphoglycerate-dependent phosphoglycerate mutase: pmgY (SMU_596).
  alpha-D-Glucose 6-phosphate <=> beta-D-Fructose 6-phosphate (R02740, EC 5.3.1.9). Catalysed by glucose-6-phosphate isomerase: pgi.
  S-(Hydroxymethyl)glutathione <=> S-Formylglutathione. S-(Hydroxymethyl)glutathione + NAD+ <=> S-Formylglutathione + NADH + H+ (R06983, EC 1.1.1.284). Catalysed by S-(hydroxymethyl)glutathione dehydrogenase / alcohol dehydrogenase: adh (SMU_119).
  S-Formylglutathione <=> Formate. S-Formylglutathione + H2O <=> Formate + Glutathione (R00527, EC 3.1.2.12). Catalysed by S-formylglutathione hydrolase: SMU_118c.
  L-Aspartate 4-semialdehyde <=> (2S,4S)-4-Hydroxy-2,3,4,5-tetrahydrodipicolinate. L-Aspartate 4-semialdehyde + Pyruvate <=> (2S,4S)-4-Hydroxy-2,3,4,5-tetrahydrodipicolinate + H2O (R10147, EC 4.3.3.7). Catalysed by 4-hydroxy-tetrahydrodipicolinate synthase: dapA (SMU_990).
  Ammonia <=> L-Glutamine. ATP + L-Glutamate + Ammonia <=> ADP + Orthophosphate + L-Glutamine (R00253, EC 6.3.1.2). Catalysed by glutamine synthetase: glnA (SMU_364).
  Acrylic acid <=> Acrylamide. Acrylic acid + Ammonia <=> Acrylamide + H2O (R05551, EC 3.5.1.4). Catalysed by amidase: nylA (SMU_1218).
  3'-Phosphoadenylyl sulfate <=> Adenylyl sulfate. 3'-Phosphoadenylyl sulfate + H2O <=> Adenylyl sulfate + Orthophosphate (R00508, EC 3.1.3.7). Catalysed by bifunctional oligoribonuclease and PAP phosphatase NrnA: SMU_1297.
  O-Succinyl-L-homoserine + Hydrogen sulfide <=> L-Homocysteine + Succinate (R01288, EC 2.5.1.48). Catalysed by cystathionine gamma-synthase: metB (SMU_1675).
  Carbamoyl phosphate <=> Ammonia + CO2. ATP + Ammonia + HCO3- <=> ADP + Carbamoyl phosphate + H2O (R00150, EC 2.7.2.2). Catalysed by carbamate kinase: arcC (SMU_265).
  D-Glucose 1-phosphate <=> UDP-glucose. UTP + D-Glucose 1-phosphate <=> Diphosphate + UDP-glucose (R00289, EC 2.7.7.9). Catalysed by UTP--glucose-1-phosphate uridylyltransferase: SMU_322c.
  O-Phospho-L-serine <=> L-Serine. O-Phospho-L-serine + H2O <=> L-Serine + Orthophosphate (R00582, EC 3.1.3.3). Catalysed by phosphoserine phosphatase: serB (SMU_1269).
  Ethanol <=> Acetaldehyde. Ethanol + NAD+ <=> Acetaldehyde + NADH + H+ (R00754, EC 1.1.1.1). Catalysed by S-(hydroxymethyl)glutathione dehydrogenase / alcohol dehydrogenase: adh; acetaldehyde dehydrogenase / alcohol dehydrogenase: adhE.
  D-Fructose 1-phosphate <=> Glycerone phosphate. D-Fructose 1-phosphate <=> Glycerone phosphate + D-Glyceraldehyde (R02568, EC 4.1.2.13). Catalysed by fructose-bisphosphate aldolase, class II: fbaA.
  beta-D-Glucose <=> beta-D-Glucose 6-phosphate. ATP + beta-D-Glucose <=> ADP + beta-D-Glucose 6-phosphate (R01600, EC 2.7.1.2). Catalysed by glucokinase: glk (SMU_542).
  alpha-D-Glucose <=> alpha-D-Glucose 6-phosphate. ATP + alpha-D-Glucose <=> ADP + alpha-D-Glucose 6-phosphate (R01786, EC 2.7.1.2). Catalysed by glucokinase: glk.
  D-Glucose 1-phosphate <=> alpha-D-Glucose 6-phosphate (R00959, EC 5.4.2.2). Catalysed by phosphoglucomutase: pgm (SMU_1077).
  Butanal <=> Butanoyl-CoA. Butanal + CoA + NAD+ <=> Butanoyl-CoA + NADH + H+ (R01172, EC 1.2.1.10). Catalysed by acetaldehyde dehydrogenase / alcohol dehydrogenase: adhE.
  Benzoyl phosphate <=> Benzoate. Benzoyl phosphate + H2O <=> Benzoate + Orthophosphate (R01421, EC 3.6.1.7). Catalysed by acylphosphatase: SMU_1725.
  L-Homoserine <=> O-Phospho-L-homoserine. ATP + L-Homoserine <=> ADP + O-Phospho-L-homoserine (R01771, EC 2.7.1.39). Catalysed by homoserine kinase: SMU_966.
  O-Phospho-L-homoserine <=> L-Threonine. O-Phospho-L-homoserine + H2O <=> L-Threonine + Orthophosphate (R01466, EC 4.2.3.1). Catalysed by threonine synthase: thrC (SMU_70).
  L-Homoserine <=> L-Aspartate 4-semialdehyde. L-Homoserine + NAD+ <=> L-Aspartate 4-semialdehyde + NADH + H+ (R01773, EC 1.1.1.3). Catalysed by homoserine dehydrogenase: SMU_965.
  L-Homoserine <=> L-Aspartate 4-semialdehyde. L-Homoserine + NADP+ <=> L-Aspartate 4-semialdehyde + NADPH + H+ (R01775, EC 1.1.1.3). Catalysed by homoserine dehydrogenase: SMU_965.
  L-Homoserine <=> O-Succinyl-L-homoserine. Succinyl-CoA + L-Homoserine <=> CoA + O-Succinyl-L-homoserine (R01777, EC 2.3.1.46). Catalysed by homoserine O-succinyltransferase/O-acetyltransferase: metA (SMU_1466).
  (S)-Lactate <=> Pyruvate. (S)-Lactate + NAD+ <=> Pyruvate + NADH + H+ (R00703, EC 1.1.1.27). Catalysed by L-lactate dehydrogenase: ldh (SMU_1115).
  (S)-Lactate <=> (S)-Malate. (S)-Malate <=> (S)-Lactate + CO2 (R11074, EC 4.1.1.101). Catalysed by malolactic enzyme: mleS (SMU_137).
  N-Succinyl-LL-2,6-diaminoheptanedioate <=> LL-2,6-Diaminoheptanedioate. N-Succinyl-LL-2,6-diaminoheptanedioate + H2O <=> Succinate + LL-2,6-Diaminoheptanedioate (R02734, EC 3.5.1.18). Catalysed by succinyl-diaminopimelate desuccinylase: putative (SMU_1940c).
  meso-2,6-Diaminoheptanedioate <=> L-Lysine. meso-2,6-Diaminoheptanedioate <=> L-Lysine + CO2 (R00451, EC 4.1.1.20). Catalysed by diaminopimelate decarboxylase: SMU_1721c.
  D-Fructose <=> D-Fructose 1-phosphate. Protein N(pi)-phospho-L-histidine + D-Fructose <=> Protein histidine + D-Fructose 1-phosphate (R03232, EC 2.7.1.202). Catalysed by fructose PTS system EIIA component: SMU_115; fructose PTS system EIIBC or EIIC component: SMU_114, SMU_872.
  2-Carboxy-2,5-dihydro-5-oxofuran-2-acetate <=> 2-Oxo-2,3-dihydrofuran-5-acetate. 2-Carboxy-2,5-dihydro-5-oxofuran-2-acetate <=> 2-Oxo-2,3-dihydrofuran-5-acetate + CO2 (R03470, EC 4.1.1.44). Catalysed by 4-carboxymuconolactone decarboxylase: SMU_680.
  O-Phospho-L-serine <=> 3-Phosphonooxypyruvate. O-Phospho-L-serine + 2-Oxoglutarate <=> 3-Phosphonooxypyruvate + L-Glutamate (R04173, EC 2.6.1.52). Catalysed by phosphoserine aminotransferase: serC (SMU_1656).
  2,3,4,5-Tetrahydrodipicolinate <=> (2S,4S)-4-Hydroxy-2,3,4,5-tetrahydrodipicolinate. 2,3,4,5-Tetrahydrodipicolinate + NAD+ + H2O <=> (2S,4S)-4-Hydroxy-2,3,4,5-tetrahydrodipicolinate + NADH + H+ (R04198, EC 1.17.1.8). Catalysed by 4-hydroxy-tetrahydrodipicolinate reductase: dapB (SMU_900).
  2,3,4,5-Tetrahydrodipicolinate <=> (2S,4S)-4-Hydroxy-2,3,4,5-tetrahydrodipicolinate. 2,3,4,5-Tetrahydrodipicolinate + NADP+ + H2O <=> (2S,4S)-4-Hydroxy-2,3,4,5-tetrahydrodipicolinate + NADPH + H+ (R04199, EC 1.17.1.8). Catalysed by 4-hydroxy-tetrahydrodipicolinate reductase: dapB.
  2,3,4,5-Tetrahydrodipicolinate <=> N-Succinyl-2-L-amino-6-oxoheptanedioate. Succinyl-CoA + 2,3,4,5-Tetrahydrodipicolinate + H2O <=> CoA + N-Succinyl-2-L-amino-6-oxoheptanedioate (R04365, EC 2.3.1.117). Catalysed by 2,3,4,5-tetrahydropyridine-2,6-dicarboxylate N-succinyltransferase: SMU_317.
  N-Succinyl-LL-2,6-diaminoheptanedioate <=> N-Succinyl-2-L-amino-6-oxoheptanedioate. N-Succinyl-LL-2,6-diaminoheptanedioate + 2-Oxoglutarate <=> N-Succinyl-2-L-amino-6-oxoheptanedioate + L-Glutamate (R04475, EC 2.6.1.17). Catalysed by acetylornithine/N-succinyldiaminopimelate aminotransferase: argD (SMU_666).
  trans-3-Chloro-2-propene-1-ol <=> trans-3-Chloroallyl aldehyde. trans-3-Chloro-2-propene-1-ol + NAD+ <=> trans-3-Chloroallyl aldehyde + NADH + H+ (R05233, EC 1.1.1.1). Catalysed by S-(hydroxymethyl)glutathione dehydrogenase / alcohol dehydrogenase: adh; acetaldehyde dehydrogenase / alcohol dehydrogenase: adhE.
  cis-3-Chloro-2-propene-1-ol <=> cis-3-Chloroallyl aldehyde. cis-3-Chloro-2-propene-1-ol + NAD+ <=> cis-3-Chloroallyl aldehyde + NADH + H+ (R05234, EC 1.1.1.1). Catalysed by S-(hydroxymethyl)glutathione dehydrogenase / alcohol dehydrogenase: adh; acetaldehyde dehydrogenase / alcohol dehydrogenase: adhE.
  1-Hydroxymethylnaphthalene <=> 1-Naphthaldehyde. 1-Hydroxymethylnaphthalene + NAD+ <=> 1-Naphthaldehyde + NADH + H+ (R06917, EC 1.1.1.1). Catalysed by S-(hydroxymethyl)glutathione dehydrogenase / alcohol dehydrogenase: adh; acetaldehyde dehydrogenase / alcohol dehydrogenase: adhE.
  (2-Naphthyl)methanol <=> 2-Naphthaldehyde. (2-Naphthyl)methanol + NAD+ <=> 2-Naphthaldehyde + NADH + H+ (R06927, EC 1.1.1.1). Catalysed by S-(hydroxymethyl)glutathione dehydrogenase / alcohol dehydrogenase: adh; acetaldehyde dehydrogenase / alcohol dehydrogenase: adhE.
  2-Phenylacetamide <=> Phenylacetic acid. 2-Phenylacetamide + H2O <=> Phenylacetic acid + Ammonia (R02540, EC 3.5.1.4). Catalysed by amidase: nylA.
  Benzamide <=> Benzoate. Benzamide + H2O <=> Benzoate + Ammonia (R05590, EC 3.5.1.4). Catalysed by amidase: nylA.

Other genes on the map
  SMU_1131c: regulatory peptide CiaX [K15860]

Modules complete in this genome
  Ascorbate degradation, ascorbate => D-xylulose-5P (M00550)
  Phosphate acetyltransferase-acetate kinase pathway, acetyl-CoA => acetate (M00579)

Related pathways
  Glycolysis / Gluconeogenesis; Citrate cycle (TCA cycle); Pentose phosphate pathway; Fructose and mannose metabolism; Ascorbate and aldarate metabolism; Purine metabolism; Glycine, serine and threonine metabolism; Lysine biosynthesis; Lysine degradation; Tyrosine metabolism; Phenylalanine metabolism; Benzoate degradation; Inositol phosphate metabolism; Pyruvate metabolism; Chloroalkane and chloroalkene degradation; Naphthalene degradation; Aminobenzoate degradation; Glyoxylate and dicarboxylate metabolism; Styrene degradation; Methane metabolism; Carbon fixation by Calvin cycle; Other carbon fixation pathways; Vitamin B6 metabolism; Nicotinate and nicotinamide metabolism; Nitrogen metabolism; Sulfur metabolism
